Pathway: Bacterial invasion of epithelial cells - Pandoraea pnomenusa
KEGG pathway prb05100
Organism: Pandoraea pnomenusa (Prokaryotes > Bacteria > Betaproteobacteria > Pandoraea)
Projected from a reference pathway through KEGG orthologs, so not all of it need apply to this organism.
Class: Human Diseases > Infectious disease: bacterial

Genes
- X636_24770: hypothetical protein [K13287]
- X636_11410: hypothetical protein [K13286]
- X636_11405: hypothetical protein [K13285]
